Reactions with no subsystem in [Clostridium] cellulosi CS-4-4 (part 5 of 13)
Subsystem of communityA_1367212_3_modelXA_1000569_4_model (LuisSoares/MMinte), a genome-scale metabolic model of [Clostridium] cellulosi CS-4-4. It holds 1978 reactions and 1586 genes.

reaction | equation | compartment | EC | gene rule | PMID
modelA_rxn08527_c0: fumarate reductase | Fumarate + Menaquinol 8 <=> Succinate + Menaquinone 8 | cytosol_0 | - | (fig|1367212.3.peg.3408) or (unknown gene and (fig|1367212.3.peg.3408)) | -
modelA_rxn09272_c0: fumarate reductase complex ie FRD involved in anaerobic respiration repressed in aerobic respiration | Succinate + Ubiquinone 8 <=> Fumarate + Ubiquinol 8 | cytosol_0 | - | (fig|1367212.3.peg.3408) or (unknown gene and (fig|1367212.3.peg.3408)) | -
modelA_rxn04712_c0: R06903 | Fumarate + 2 Methylnaphthalene => Naphthyl 2 methyl succinic acid | cytosol_0 | - | (fig|1367212.3.peg.3887) or (fig|1367212.3.peg.4754) or (fig|1367212.3.peg.172) or (fig|1367212.3.peg.118) | -
modelA_rxn00799_c0: S malate hydro lyase fumarate forming | L Malate <=> H2O + Fumarate | cytosol_0 | - | (fig|1367212.3.peg.4925) or (fig|1367212.3.peg.2946) or (fig|1367212.3.peg.1261) or (fig|1367212.3.peg.3509) | -
modelA_rxn03136_c0: 1 5 Phosphoribosyl 5 amino 4 N succinocarboxamide imidazole AMP lyase | SAICAR <=> H + Fumarate + AICAR | cytosol_0 | - | ((fig|1367212.3.peg.3563) or (fig|1367212.3.peg.1404)) or ((fig|1367212.3.peg.3563) or (fig|1367212.3.peg.1404)) | -
modelA_rxn00288_c0: Succinate acceptor oxidoreductase | Fumarate + FADH2 => FAD + Succinate + H | cytosol_0 | - | unknown genes and (fig|1367212.3.peg.3408) | -
modelA_rxn08971_c0: NADH dehydrogenase menaquinone 8 0 protons | NADH + H + Menaquinone 8 => NAD + Menaquinol 8 | cytosol_0 | - | fig|1367212.3.peg.1082 | -
modelA_rxn08793_c0: L Lactate dehydrogenase menaquinone | L Lactate + Menaquinone 8 => Pyruvate + Menaquinol 8 | cytosol_0 | - | (fig|1367212.3.peg.736) or (fig|1367212.3.peg.3821) | -
modelA_rxn08976_c0: quinone reductase | NADH + H + 2 Demethylmenaquinone 8 => NAD + 2 Demethylmenaquinol 8 | cytosol_0 | - | fig|1367212.3.peg.1082 | -
modelA_rxn10094_c0: S adenosylmethione 2 demethylmenaquinone methyltransferase | S Adenosyl L methionine + 2 Demethylmenaquinone 8 => S Adenosyl homocysteine + H + Menaquinone 8 | cytosol_0 | - | fig|1367212.3.peg.5365 | -
modelA_rxn04016_c0: S adenosyl L methionine E prop 1 ene 1 2 3 tricarboxylate 2 O methyltransferase | S Adenosyl L methionine + trans Aconitate <=> S Adenosyl homocysteine + E 3 Methoxycarbonylpent 2 enedioate | cytosol_0 | - | fig|1367212.3.peg.2132 | -
modelA_rxn01388_c0: isocitrate hydro lyase cis aconitate forming | Isocitrate <=> H2O + cis Aconitate | cytosol_0 | - | unknown gene and ((fig|1367212.3.peg.4096) or (fig|1367212.3.peg.1150)) | -
modelA_rxn00974_c0: citrate hydro lyase cis aconitate forming | Citrate <=> H2O + cis Aconitate | cytosol_0 | - | unknown gene and ((fig|1367212.3.peg.4096) or (fig|1367212.3.peg.1150)) | -
modelA_rxn00542_c0: S lactate acetaldehyde lyase formate forming | L Lactate <=> Formate + Acetaldehyde | cytosol_0 | - | fig|1367212.3.peg.4656 | -
modelA_rxn03419_c0: formamidopyrimidine nucleoside triphosphate amidohydrolase | H2O + Formamidopyrimidine nucleoside triphosphate <=> Formate + H + 2 5 Diaminopyrimidine nucleoside triphosphate | cytosol_0 | - | fig|1367212.3.peg.4331 | -
modelA_rxn04794_c0: propanoyl CoA formate C propanoyltransferase | CoA + 2 Oxobutyrate <=> Formate + Propionyl CoA | cytosol_0 | - | fig|1367212.3.peg.5004 | -
modelA_rxn00376_c0: N Formyl L aspartate amidohydrolase | H2O + N Formyl L aspartate <=> L Aspartate + Formate | cytosol_0 | - | fig|1367212.3.peg.4370 | -
modelA_rxn00262_c0: L Aspartic acid oxygen oxidoreductase deaminating | H2O + O2 + L Aspartate => NH3 + H2O2 + Oxaloacetate | cytosol_0 | - | (fig|1367212.3.peg.3722) or (fig|1367212.3.peg.3215) | -
modelA_rxn00162_c0: oxaloacetate carboxy lyase pyruvate forming | Oxaloacetate + H => CO2 + Pyruvate | cytosol_0 | - | (fig|1367212.3.peg.1324) or ((fig|1367212.3.peg.5142) or (fig|1367212.3.peg.4973)) | -
modelA_rxn01270_c0: L arogenate 2 oxoglutarate aminotransferase | Oxaloacetate + Pretyrosine <=> L Aspartate + Prephenate | cytosol_0 | - | fig|1367212.3.peg.2754 | -
modelA_rxn00337_c0: ATP L aspartate 4 phosphotransferase | ATP + L Aspartate <=> ADP + 4 Phospho L aspartate | cytosol_0 | - | ((fig|1367212.3.peg.2939) or (fig|1367212.3.peg.3548)) or ((fig|1367212.3.peg.525) or (fig|1367212.3.peg.4933)) | -
modelA_rxn01643_c0: L Aspartate 4 semialdehyde NADP oxidoreductase phosphorylating | NADPH + H + 4 Phospho L aspartate => NADP + Phosphate + L Aspartate4 semialdehyde | cytosol_0 | - | ((fig|1367212.3.peg.1220) or (fig|1367212.3.peg.143)) or ((fig|1367212.3.peg.1220) or (fig|1367212.3.peg.143)) | -
modelA_rxn01301_c0: L Homoserine NAD oxidoreductase | NAD + L Homoserine <=> NADH + H + L Aspartate4 semialdehyde | cytosol_0 | - | ((fig|1367212.3.peg.2941) or (fig|1367212.3.peg.2783)) or ((fig|1367212.3.peg.2941) or (fig|1367212.3.peg.2783)) | -
modelA_rxn01302_c0: L homoserine NADP oxidoreductase | NADP + L Homoserine <=> NADPH + H + L Aspartate4 semialdehyde | cytosol_0 | - | ((fig|1367212.3.peg.2941) or (fig|1367212.3.peg.2783)) or ((fig|1367212.3.peg.2941) or (fig|1367212.3.peg.2783)) | -
modelA_rxn00340_c0: L aspartate ammonia ligase AMP forming | ATP + NH3 + L Aspartate => PPi + AMP + 2 H + L Asparagine | cytosol_0 | - | (fig|1367212.3.peg.4304) or (fig|1367212.3.peg.393) | -
modelA_rxn03147_c0: 1 5 Phosphoribosyl 5 amino 4 carboxyimidazole L aspartate ligase ADP forming | ATP + L Aspartate + 5 Phosphoribosyl 4 carboxy 5 aminoimidazole => ADP + Phosphate + H + SAICAR | cytosol_0 | - | ((fig|1367212.3.peg.2593) or (fig|1367212.3.peg.242)) or ((fig|1367212.3.peg.3815) or (fig|1367212.3.peg.2591)) | -
modelA_rxn01018_c0: carbamoyl phosphate L aspartate carbamoyltransferase | L Aspartate + Carbamoylphosphate => Phosphate + H + N Carbamoyl L aspartate | cytosol_0 | - | (fig|1367212.3.peg.3839) or (fig|1367212.3.peg.1750) | -
modelA_rxn01465_c0: S dihydroorotate amidohydrolase | H2O + S Dihydroorotate <=> H + N Carbamoyl L aspartate | cytosol_0 | - | (fig|1367212.3.peg.3840) or (fig|1367212.3.peg.57) | -
modelA_rxn00346_c0: L aspartate 1 carboxy lyase beta alanine forming | L Aspartate + H => CO2 + beta Alanine | cytosol_0 | - | (fig|1367212.3.peg.673) or (fig|1367212.3.peg.968) or (fig|1367212.3.peg.5268) or (fig|1367212.3.peg.3502) | -
modelA_rxn00653_c0: 3 aminopropanal NAD oxidoreductase | NADH + 2 H + beta Alanine <=> H2O + NAD + 3 Aminopropanal | cytosol_0 | - | fig|1367212.3.peg.2438 | -
modelA_rxn02250_c0: primary amine oxidase | NH3 + H2O2 + 3 Aminopropanal => H2O + O2 + 1 3 Propanediamine | cytosol_0 | - | unknown gene | -
modelA_rxn01791_c0: Pantoate beta alanine ligase AMP forming | ATP + beta Alanine + Pantoate => PPi + AMP + 2 H + PAN | cytosol_0 | - | unknown gene | -
modelA_rxn12510_c0: ATP pantothenate 4 phosphotransferase | ATP + PAN <=> ADP + H + 4 phosphopantothenate | cytosol_0 | - | ((fig|1367212.3.peg.546) or (fig|1367212.3.peg.2877)) or (fig|1367212.3.peg.1263) | -
modelA_rxn00338_c0: L aspartate oxygen oxidoreductase | O2 + L Aspartate => H2O2 + H + Iminoaspartate | cytosol_0 | - | (fig|1367212.3.peg.3722) or (fig|1367212.3.peg.3215) | -
modelA_rxn01268_c0: Prephenate NAD oxidoreductasedecarboxylating | NAD + Prephenate => NADH + CO2 + p hydroxyphenylpyruvate | cytosol_0 | - | (fig|1367212.3.peg.3745) or (fig|1367212.3.peg.2289) | -
modelA_rxn01269_c0: Prephenate NADP oxidoreductasedecarboxylating | NADP + Prephenate => NADPH + CO2 + p hydroxyphenylpyruvate | cytosol_0 | - | (fig|1367212.3.peg.3745) or (fig|1367212.3.peg.2289) | -
modelA_rxn01000_c0: prephenate hydro lyase decarboxylating phenylpyruvate forming | H + Prephenate => H2O + CO2 + Phenylpyruvate | cytosol_0 | - | (fig|1367212.3.peg.3555) or (fig|1367212.3.peg.3749) | -
modelA_rxn00670_c0: propanoyl CoA phosphate propanoyltransferase | Phosphate + Propionyl CoA <=> CoA + Propionyl phosphate | cytosol_0 | - | fig|1367212.3.peg.3546 | -
modelA_rxn00985_c0: ATP propanoate phosphotransferase | ATP + Propionate <=> ADP + Propionyl phosphate | cytosol_0 | - | (fig|1367212.3.peg.853) or (fig|1367212.3.peg.3547) | -
modelA_rxn09944_c0: propanal NAD oxidoreductase CoA acylating | NAD + CoA + Propanal <=> NADH + H + Propionyl CoA | cytosol_0 | - | (fig|1367212.3.peg.2268) or (fig|1367212.3.peg.4892) | -
modelA_rxn03421_c0: 2 5 Diaminopyrimidine nucleoside triphosphate mutase | 2 5 Diaminopyrimidine nucleoside triphosphate <=> 2 5 Diamino 6 5 triphosphoryl 3 4 trihydroxy 2 oxopentyl amino 4 oxopyrimidine | cytosol_0 | - | fig|1367212.3.peg.4331 | -
modelA_rxn03174_c0: 2 Amino 4 hydroxy 6 erythro 1 2 3 trihydroxypropyl dihydropteridine triphosphate hydrolase | 2 5 Diamino 6 5 triphosphoryl 3 4 trihydroxy 2 oxopentyl amino 4 oxopyrimidine => H2O + 7 8 Dihydroneopterin 3 triphosphate | cytosol_0 | - | fig|1367212.3.peg.4331 | -
modelA_rxn03167_c0: 2 Amino 4 hydroxy 6 erythro 1 2 3 trihydroxypropyl dihydropteridine triphosphate phosphohydrolase alkaline optimum | 3 H2O + 7 8 Dihydroneopterin 3 triphosphate => 3 Phosphate + 3 H + Dihydroneopterin | cytosol_0 | - | (fig|1367212.3.peg.3974) or (fig|1367212.3.peg.5147) | -
modelA_rxn02504_c0: 2 amino 4 hydroxy 6 D erythro 1 2 3 trihydroxypropyl 7 8 dihydropteridine glycolaldehyde lyase | Dihydroneopterin <=> Glycolaldehyde + 6 hydroxymethyl dihydropterin | cytosol_0 | - | fig|1367212.3.peg.5145 | -
modelA_rxn09997_c0: 4 amino 5 hydroxymethyl 2 methylpyrimidine synthetase | H2O + AIR <=> 0.5 O2 + Phosphate + H + Glycolaldehyde + Toxopyrimidine | cytosol_0 | - | (fig|1367212.3.peg.5194) or (fig|1367212.3.peg.2278) | -
modelA_rxn02484_c0: ATP 4 amino 5 hydroxymethyl 2 methylpyrimidine 5 phosphotransferase | ATP + Toxopyrimidine <=> ADP + H + 4 Amino 5 phosphomethyl 2 methylpyrimidine | cytosol_0 | - | fig|1367212.3.peg.5195 | -
modelA_rxn03108_c0: ATP 4 amino 2 methyl 5 phosphomethylpyrimidine phosphotransferase | ATP + H + 4 Amino 5 phosphomethyl 2 methylpyrimidine <=> ADP + 4 Amino 2 methyl 5 diphosphomethylpyrimidine | cytosol_0 | - | fig|1367212.3.peg.5195 | -
modelA_rxn02305_c0: 2 methyl 4 amino 5 hydroxymethylpyrimidine diphosphate 4 methyl 5 2 phosphoethyl thiazole 2 methyl 4 aminopyridine 5 methenyltransferase | 4 Methyl 5 2 phosphoethyl thiazole + 4 Amino 2 methyl 5 diphosphomethylpyrimidine <=> PPi + Thiamine phosphate | cytosol_0 | - | (fig|1367212.3.peg.5192) or (fig|1367212.3.peg.2151) | -
modelA_rxn01537_c0: Thiamin hydrolase | H2O + Thiamin <=> H + Toxopyrimidine + 4 Methyl 5 2 hydroxyethyl thiazole | cytosol_0 | - | (fig|1367212.3.peg.3953) or (fig|1367212.3.peg.3682) | -
modelA_rxn03075_c0: ATP 4 methyl 5 2 hydroxyethyl thiazole 2 phosphotransferase | ATP + 4 Methyl 5 2 hydroxyethyl thiazole <=> ADP + H + 4 Methyl 5 2 phosphoethyl thiazole | cytosol_0 | - | (fig|1367212.3.peg.2150) or (fig|1367212.3.peg.5193) | -
modelA_rxn02503_c0: ATP 2 amino 4 hydroxy 6 hydroxymethyl 7 8 dihydropteridine 6 pyrophosphotransferase | ATP + 6 hydroxymethyl dihydropterin <=> AMP + H + 2 Amino 4 hydroxy 6 hydroxymethyl 7 8 dihydropteridinediphosphate | cytosol_0 | - | fig|1367212.3.peg.5144 | -
modelA_rxn02201_c0: 2 amino 4 hydroxy 6 hydroxymethyl 7 8 dihydropteridine diphosphate 4 aminobenzoate 2 amino 4 hydroxydihydropteridine 6 methenyltransferase | ABEE + 2 Amino 4 hydroxy 6 hydroxymethyl 7 8 dihydropteridinediphosphate => PPi + H + Dihydropteroate | cytosol_0 | - | fig|1367212.3.peg.5146 | -
modelA_rxn02200_c0: 2 amino 4 hydroxy 6 hydroxymethyl 7 8 dihydropteridine 4 aminobenzoate 2 amino 4 hydroxydihydropteridine 6 methenyltransferase | ABEE + 6 hydroxymethyl dihydropterin <=> H2O + Dihydropteroate | cytosol_0 | - | fig|1367212.3.peg.5146 | -
modelA_rxn08085_c0: 1 tetradec 7 enoyl sn glycerol 3 phosphate O acyltransferase n C14 1 | H + Tetradecenoyl ACP + 1 tetradec 7 enoyl sn glycerol 3 phosphate => ACP + 1 2 ditetradec 7 enoyl sn glycerol 3 phosphate | cytosol_0 | - | fig|1367212.3.peg.4861 | -
modelA_rxn08296_c0: diacylglycerol kinase n C14 1 | ATP + 1 2 Diacyl sn glycerol ditetradec 7 enoyl <=> ADP + 1 2 ditetradec 7 enoyl sn glycerol 3 phosphate | cytosol_0 | - | (fig|1367212.3.peg.4228) or (fig|1367212.3.peg.3139) | -
modelA_rxn08308_c0: CDP diacylglycerol synthetase n C14 1 | CTP + 1 2 ditetradec 7 enoyl sn glycerol 3 phosphate <=> PPi + H + CDP 1 2 ditetradec 7 enoylglycerol | cytosol_0 | - | (fig|1367212.3.peg.1184) or (fig|1367212.3.peg.4877) or (fig|1367212.3.peg.4722) | -
modelA_rxn09210_c0: Phosphatidylserine syntase n C18 0 | L Serine + CDP 1 2 dioctadecanoylglycerol => CMP + 2 H + phosphatidylserine dioctadecanoyl | cytosol_0 | - | unknown gene | -
modelA_rxn09202_c0: Phosphatidylserine decarboxylase n C18 0 | 2 H + phosphatidylserine dioctadecanoyl => CO2 + phosphatidylethanolamine dioctadecanoyl | cytosol_0 | - | unknown gene | -
modelA_rxn05393_c0: 9 methyl 3 oxo decanoyl ACP NADP oxidoreductase | NADPH + H + 9 methyl 3 oxo decanoyl ACP <=> NADP + 9 methyl 3 hydroxy decanoyl ACP | cytosol_0 | - | (fig|1367212.3.peg.2205) or (fig|1367212.3.peg.1670) or (fig|1367212.3.peg.4954) or (fig|1367212.3.peg.1268) or (fig|1367212.3.peg.3409) or (fig|1367212.3.peg.362) or (fig|1367212.3.peg.2216) or (fig|1367212.3.peg.424) | -
modelA_rxn05394_c0: 9 methyl 3 hydroxy decanoyl ACP hydro lyase | 9 methyl 3 hydroxy decanoyl ACP => H2O + 9 methyl trans dec 2 enoyl ACP | cytosol_0 | - | unknown gene | -
modelA_rxn05441_c0: 9 methyl trans dec 2 enoyl ACP NAD oxidoreductase A specific | NADH + H + 9 methyl trans dec 2 enoyl ACP => NAD + 9 methyl decanoyl ACP | cytosol_0 | - | fig|1367212.3.peg.4643 | -
modelA_rxn05396_c0: 9 methyl decanoyl ACP malonyl acyl carrier protein C acyltransferase decarboxylating | Malonyl acyl carrierprotein + 9 methyl decanoyl ACP => CO2 + ACP + 11 methyl 3 oxo dodecanoyl ACP | cytosol_0 | - | ((fig|1367212.3.peg.1270) or (fig|1367212.3.peg.3365) or (fig|1367212.3.peg.2215)) and ((fig|1367212.3.peg.2217) or (fig|1367212.3.peg.1266)) | -
modelA_rxn05397_c0: 11 methyl 3 oxo dodecanoyl ACP NADP oxidoreductase | NADPH + H + 11 methyl 3 oxo dodecanoyl ACP <=> NADP + 11 methyl 3 hydroxy dodecanoyl ACP | cytosol_0 | - | (fig|1367212.3.peg.2205) or (fig|1367212.3.peg.1670) or (fig|1367212.3.peg.4954) or (fig|1367212.3.peg.1268) or (fig|1367212.3.peg.3409) or (fig|1367212.3.peg.362) or (fig|1367212.3.peg.2216) or (fig|1367212.3.peg.424) | -
modelA_rxn05398_c0: 11 methyl 3 hydroxy dodecanoyl ACP hydro lyase | 11 methyl 3 hydroxy dodecanoyl ACP => H2O + 11 methyl trans dodec 2 enoyl ACP | cytosol_0 | - | unknown gene | -
modelA_rxn05442_c0: 11 methyl trans dodec 2 enoyl ACP NAD oxidoreductase A specific | NADH + H + 11 methyl trans dodec 2 enoyl ACP => NAD + 11 methyl dodecanoyl ACP | cytosol_0 | - | fig|1367212.3.peg.4643 | -
modelA_rxn05400_c0: 11 methyl dodecanoyl ACP malonyl acyl carrier protein C acyltransferase decarboxylating | Malonyl acyl carrierprotein + 11 methyl dodecanoyl ACP => CO2 + ACP + 13 methyl 3 oxo tetra decanoyl ACP | cytosol_0 | - | ((fig|1367212.3.peg.1270) or (fig|1367212.3.peg.3365) or (fig|1367212.3.peg.2215)) and ((fig|1367212.3.peg.2217) or (fig|1367212.3.peg.1266)) | -
modelA_rxn05401_c0: 13 methyl 3 oxo tetra decanoyl ACP NADP oxidoreductase | NADPH + H + 13 methyl 3 oxo tetra decanoyl ACP <=> NADP + 13 methyl 3 hydroxy tetra decanoyl ACP | cytosol_0 | - | (fig|1367212.3.peg.2205) or (fig|1367212.3.peg.1670) or (fig|1367212.3.peg.4954) or (fig|1367212.3.peg.1268) or (fig|1367212.3.peg.3409) or (fig|1367212.3.peg.362) or (fig|1367212.3.peg.2216) or (fig|1367212.3.peg.424) | -
modelA_rxn05402_c0: 13 methyl 3 hydroxy tetra decanoyl ACP hydro lyase | 13 methyl 3 hydroxy tetra decanoyl ACP => H2O + 13 methyl trans tetra dec 2 enoyl ACP | cytosol_0 | - | unknown gene | -
modelA_rxn05443_c0: 13 methyl trans tetra dec 2 enoyl ACP NAD oxidoreductase A specific | NADH + H + 13 methyl trans tetra dec 2 enoyl ACP => NAD + 13 methyl tetra decanoyl ACP | cytosol_0 | - | fig|1367212.3.peg.4643 | -
modelA_rxn05404_c0: 13 methyl tetra decanoyl ACP malonyl acyl carrier protein C acyltransferase decarboxylating | Malonyl acyl carrierprotein + 13 methyl tetra decanoyl ACP => CO2 + ACP + 15 methyl 3 oxo hexa decanoyl ACP | cytosol_0 | - | ((fig|1367212.3.peg.1270) or (fig|1367212.3.peg.3365) or (fig|1367212.3.peg.2215)) and ((fig|1367212.3.peg.2217) or (fig|1367212.3.peg.1266)) | -
modelA_rxn05405_c0: 15 methyl 3 oxo hexa decanoyl ACP NADP oxidoreductase | NADPH + H + 15 methyl 3 oxo hexa decanoyl ACP <=> NADP + 15 methyl 3 hydroxy hexa decanoyl ACP | cytosol_0 | - | (fig|1367212.3.peg.2205) or (fig|1367212.3.peg.1670) or (fig|1367212.3.peg.4954) or (fig|1367212.3.peg.1268) or (fig|1367212.3.peg.3409) or (fig|1367212.3.peg.362) or (fig|1367212.3.peg.2216) or (fig|1367212.3.peg.424) | -
modelA_rxn05406_c0: 15 methyl 3 hydroxy hexa decanoyl ACP hydro lyase | 15 methyl 3 hydroxy hexa decanoyl ACP => H2O + 15 methyl trans hexa dec 2 enoyl ACP | cytosol_0 | - | unknown gene | -
modelA_rxn05444_c0: 15 methyl trans hexa dec 2 enoyl ACP NAD oxidoreductase A specific | NADH + H + 15 methyl trans hexa dec 2 enoyl ACP => NAD + 15 methyl hexa decanoyl ACP | cytosol_0 | - | fig|1367212.3.peg.4643 | -
modelA_rxn05346_c0: butyryl acyl carrier protein malonyl acyl carrier protein C acyltransferase decarboxylating | Butyryl ACP + Malonyl acyl carrierprotein => CO2 + 3 Oxohexanoyl acp + ACP | cytosol_0 | - | (((fig|1367212.3.peg.1270) or (fig|1367212.3.peg.3365) or (fig|1367212.3.peg.2215)) and ((fig|1367212.3.peg.2217) or (fig|1367212.3.peg.1266))) or ((fig|1367212.3.peg.1472) or (fig|1367212.3.peg.1175)) | -
modelA_rxn05337_c0: 3R 3 Hydroxyhexanoyl acyl carrier protein NADP oxidoreductase | NADP + D 3 Hydroxyhexanoyl acp <=> NADPH + 3 Oxohexanoyl acp | cytosol_0 | - | (fig|1367212.3.peg.2205) or (fig|1367212.3.peg.1670) or (fig|1367212.3.peg.4954) or (fig|1367212.3.peg.1268) or (fig|1367212.3.peg.3409) or (fig|1367212.3.peg.362) or (fig|1367212.3.peg.2216) or (fig|1367212.3.peg.424) | -
modelA_rxn05350_c0: hexanoyl acyl carrier protein malonyl acyl carrier protein C acyltransferase decarboxylating | H + Hexanoyl ACP + Malonyl acyl carrierprotein => CO2 + 3 oxooctanoyl acp + ACP | cytosol_0 | - | (((fig|1367212.3.peg.1270) or (fig|1367212.3.peg.3365) or (fig|1367212.3.peg.2215)) and ((fig|1367212.3.peg.2217) or (fig|1367212.3.peg.1266))) or ((fig|1367212.3.peg.1472) or (fig|1367212.3.peg.1175)) | -
modelA_rxn05341_c0: 3R 3 Hydroxyoctanoyl acyl carrier protein NADP oxidoreductase | NADP + R 3 Hydroxyoctanoyl acyl carrier protein <=> NADPH + H + 3 oxooctanoyl acp | cytosol_0 | - | (fig|1367212.3.peg.2205) or (fig|1367212.3.peg.1670) or (fig|1367212.3.peg.4954) or (fig|1367212.3.peg.1268) or (fig|1367212.3.peg.3409) or (fig|1367212.3.peg.362) or (fig|1367212.3.peg.2216) or (fig|1367212.3.peg.424) | -
modelA_rxn05413_c0: 4 methyl pentanoyl ACP malonyl acyl carrier protein C acyltransferase decarboxylating | Malonyl acyl carrierprotein + 4 methyl pentanoyl ACP => CO2 + ACP + 6 methyl 3 oxo heptanoyl ACP | cytosol_0 | - | ((fig|1367212.3.peg.1270) or (fig|1367212.3.peg.3365) or (fig|1367212.3.peg.2215)) and ((fig|1367212.3.peg.2217) or (fig|1367212.3.peg.1266)) | -
modelA_rxn05414_c0: 6 methyl 3 oxo heptanoyl ACP NADP oxidoreductase | NADPH + H + 6 methyl 3 oxo heptanoyl ACP <=> NADP + 6 methyl 3 hydroxy heptanoyl ACP | cytosol_0 | - | (fig|1367212.3.peg.2205) or (fig|1367212.3.peg.1670) or (fig|1367212.3.peg.4954) or (fig|1367212.3.peg.1268) or (fig|1367212.3.peg.3409) or (fig|1367212.3.peg.362) or (fig|1367212.3.peg.2216) or (fig|1367212.3.peg.424) | -
modelA_rxn05417_c0: 6 methyl heptanoyl ACP malonyl acyl carrier protein C acyltransferase decarboxylating | Malonyl acyl carrierprotein + 6 methyl heptanoyl ACP => CO2 + ACP + 8 methyl 3 oxo nonanoyl ACP | cytosol_0 | - | ((fig|1367212.3.peg.1270) or (fig|1367212.3.peg.3365) or (fig|1367212.3.peg.2215)) and ((fig|1367212.3.peg.2217) or (fig|1367212.3.peg.1266)) | -
modelA_rxn05418_c0: 8 methyl 3 oxo nonanoyl ACP NADP oxidoreductase | NADPH + H + 8 methyl 3 oxo nonanoyl ACP <=> NADP + 8 methyl 3 hydroxy nonanoyl ACP | cytosol_0 | - | (fig|1367212.3.peg.2205) or (fig|1367212.3.peg.1670) or (fig|1367212.3.peg.4954) or (fig|1367212.3.peg.1268) or (fig|1367212.3.peg.3409) or (fig|1367212.3.peg.362) or (fig|1367212.3.peg.2216) or (fig|1367212.3.peg.424) | -
modelA_rxn05348_c0: Decanoyl acyl carrier protein malonyl acyl carrier protein C acyltransferase decarboxylating | Decanoyl ACP + Malonyl acyl carrierprotein => CO2 + 3 oxododecanoyl acp + ACP | cytosol_0 | - | (((fig|1367212.3.peg.1270) or (fig|1367212.3.peg.3365) or (fig|1367212.3.peg.2215)) and ((fig|1367212.3.peg.2217) or (fig|1367212.3.peg.1266))) or ((fig|1367212.3.peg.1472) or (fig|1367212.3.peg.1175)) | -
modelA_rxn05340_c0: 3R 3 Hydroxydodecanoyl acyl carrier protein NADP oxidoreductase | NADP + D 3 Hydroxydodecanoyl acp <=> NADPH + 3 oxododecanoyl acp | cytosol_0 | - | (fig|1367212.3.peg.2205) or (fig|1367212.3.peg.1670) or (fig|1367212.3.peg.4954) or (fig|1367212.3.peg.1268) or (fig|1367212.3.peg.3409) or (fig|1367212.3.peg.362) or (fig|1367212.3.peg.2216) or (fig|1367212.3.peg.424) | -
modelA_rxn05345_c0: dodecanoyl acyl carrier protein malonyl acyl carrier protein C acyltransferase decarboxylating | Dodecanoyl ACP + Malonyl acyl carrierprotein => CO2 + 3 oxotetradecanoyl acp + ACP | cytosol_0 | - | (((fig|1367212.3.peg.1270) or (fig|1367212.3.peg.3365) or (fig|1367212.3.peg.2215)) and ((fig|1367212.3.peg.2217) or (fig|1367212.3.peg.1266))) or ((fig|1367212.3.peg.1472) or (fig|1367212.3.peg.1175)) | -
modelA_rxn05342_c0: 3R 3 Hydroxytetradecanoyl acyl carrier protein NADP oxidoreductase | NADP + HMA <=> NADPH + 3 oxotetradecanoyl acp | cytosol_0 | - | (fig|1367212.3.peg.2205) or (fig|1367212.3.peg.1670) or (fig|1367212.3.peg.4954) or (fig|1367212.3.peg.1268) or (fig|1367212.3.peg.3409) or (fig|1367212.3.peg.362) or (fig|1367212.3.peg.2216) or (fig|1367212.3.peg.424) | -
modelA_rxn05429_c0: 12 methyl tridecanoyl ACP malonyl acyl carrier protein C acyltransferase decarboxylating | Malonyl acyl carrierprotein + 12 methyl tridecanoyl ACP => CO2 + ACP + 14 methyl 3 oxo pentadecanoyl ACP | cytosol_0 | - | ((fig|1367212.3.peg.1270) or (fig|1367212.3.peg.3365) or (fig|1367212.3.peg.2215)) and ((fig|1367212.3.peg.2217) or (fig|1367212.3.peg.1266)) | -
modelA_rxn05430_c0: 14 methyl 3 oxo pentadecanoyl ACP NADP oxidoreductase | NADPH + H + 14 methyl 3 oxo pentadecanoyl ACP <=> NADP + 14 methyl 3 hydroxy pentadecanoyl ACP | cytosol_0 | - | (fig|1367212.3.peg.2205) or (fig|1367212.3.peg.1670) or (fig|1367212.3.peg.4954) or (fig|1367212.3.peg.1268) or (fig|1367212.3.peg.3409) or (fig|1367212.3.peg.362) or (fig|1367212.3.peg.2216) or (fig|1367212.3.peg.424) | -
modelA_rxn05460_c0: 3 Oxooctodecanoyl ACP malonyl acyl carrier protein C acyltransferase decarboxylating | hexadecanoyl acp + Malonyl acyl carrierprotein => CO2 + ACP + 3 Oxooctodecanoyl ACP | cytosol_0 | - | ((fig|1367212.3.peg.1270) or (fig|1367212.3.peg.3365) or (fig|1367212.3.peg.2215)) and ((fig|1367212.3.peg.2217) or (fig|1367212.3.peg.1266)) | -
modelA_rxn05461_c0: 3 Hydroxyoctodecanoyl ACP NADP oxidoreductase | NADPH + H + 3 Oxooctodecanoyl ACP <=> NADP + 3 Hydroxyoctodecanoyl ACP | cytosol_0 | - | (fig|1367212.3.peg.2205) or (fig|1367212.3.peg.1670) or (fig|1367212.3.peg.4954) or (fig|1367212.3.peg.1268) or (fig|1367212.3.peg.3409) or (fig|1367212.3.peg.362) or (fig|1367212.3.peg.2216) or (fig|1367212.3.peg.424) | -
modelA_rxn05344_c0: Tetradecanoyl acyl carrier protein malonyl acyl carrier protein C acyltransferase decarboxylating | Myristoyl ACP + Malonyl acyl carrierprotein => CO2 + 3 oxohexadecanoyl acp + ACP | cytosol_0 | - | (((fig|1367212.3.peg.1270) or (fig|1367212.3.peg.3365) or (fig|1367212.3.peg.2215)) and ((fig|1367212.3.peg.2217) or (fig|1367212.3.peg.1266))) or ((fig|1367212.3.peg.1472) or (fig|1367212.3.peg.1175)) | -
modelA_rxn05336_c0: 3R 3 Hydroxypalmitoyl acyl carrier protein NADP oxidoreductase | NADP + R 3 hydroxypalmitoyl acyl carrierprotein <=> NADPH + 3 oxohexadecanoyl acp | cytosol_0 | - | (fig|1367212.3.peg.2205) or (fig|1367212.3.peg.1670) or (fig|1367212.3.peg.4954) or (fig|1367212.3.peg.1268) or (fig|1367212.3.peg.3409) or (fig|1367212.3.peg.362) or (fig|1367212.3.peg.2216) or (fig|1367212.3.peg.424) | -
modelA_rxn05421_c0: 8 methyl nonanoyl ACP malonyl acyl carrier protein C acyltransferase decarboxylating | Malonyl acyl carrierprotein + 8 methyl nonanoyl ACP => CO2 + ACP + 10 methyl 3 oxo undecanoyl ACP | cytosol_0 | - | ((fig|1367212.3.peg.1270) or (fig|1367212.3.peg.3365) or (fig|1367212.3.peg.2215)) and ((fig|1367212.3.peg.2217) or (fig|1367212.3.peg.1266)) | -
modelA_rxn05422_c0: 10 methyl 3 oxo undecanoyl ACP NADP oxidoreductase | NADPH + H + 10 methyl 3 oxo undecanoyl ACP <=> NADP + 10 methyl 3 hydroxy undecanoyl ACP | cytosol_0 | - | (fig|1367212.3.peg.2205) or (fig|1367212.3.peg.1670) or (fig|1367212.3.peg.4954) or (fig|1367212.3.peg.1268) or (fig|1367212.3.peg.3409) or (fig|1367212.3.peg.362) or (fig|1367212.3.peg.2216) or (fig|1367212.3.peg.424) | -
modelA_rxn05343_c0: Octanoyl acyl carrier protein malonyl acyl carrier protein C acyltransferase decarboxylating | Octanoyl ACP + Malonyl acyl carrierprotein => CO2 + 3 oxodecanoyl acp + ACP | cytosol_0 | - | (((fig|1367212.3.peg.1270) or (fig|1367212.3.peg.3365) or (fig|1367212.3.peg.2215)) and ((fig|1367212.3.peg.2217) or (fig|1367212.3.peg.1266))) or ((fig|1367212.3.peg.1472) or (fig|1367212.3.peg.1175)) | -
modelA_rxn05338_c0: 3R 3 Hydroxydecanoyl acyl carrier protein NADP oxidoreductase | NADP + R 3 Hydroxydecanoyl acyl carrier protein <=> NADPH + H + 3 oxodecanoyl acp | cytosol_0 | - | (fig|1367212.3.peg.2205) or (fig|1367212.3.peg.1670) or (fig|1367212.3.peg.4954) or (fig|1367212.3.peg.1268) or (fig|1367212.3.peg.3409) or (fig|1367212.3.peg.362) or (fig|1367212.3.peg.2216) or (fig|1367212.3.peg.424) | -
modelA_rxn05425_c0: 10 methyl undecanoyl ACP malonyl acyl carrier protein C acyltransferase decarboxylating | Malonyl acyl carrierprotein + 10 methyl undecanoyl ACP => CO2 + ACP + 12 methyl 3 oxo tridecanoyl ACP | cytosol_0 | - | ((fig|1367212.3.peg.1270) or (fig|1367212.3.peg.3365) or (fig|1367212.3.peg.2215)) and ((fig|1367212.3.peg.2217) or (fig|1367212.3.peg.1266)) | -
modelA_rxn05426_c0: 12 methyl 3 oxo tridecanoyl ACP NADP oxidoreductase | NADPH + H + 12 methyl 3 oxo tridecanoyl ACP <=> NADP + 12 methyl 3 hydroxy tridecanoyl ACP | cytosol_0 | - | (fig|1367212.3.peg.2205) or (fig|1367212.3.peg.1670) or (fig|1367212.3.peg.4954) or (fig|1367212.3.peg.1268) or (fig|1367212.3.peg.3409) or (fig|1367212.3.peg.362) or (fig|1367212.3.peg.2216) or (fig|1367212.3.peg.424) | -
modelA_rxn00322_c0: L lysine carboxy lyase cadaverine forming | L Lysine + H => CO2 + Cadaverine | cytosol_0 | - | (fig|1367212.3.peg.673) or (fig|1367212.3.peg.968) or (fig|1367212.3.peg.5268) or (fig|1367212.3.peg.3502) | -
modelA_rxn00321_c0: L Lysine 2 3 aminomutase | L Lysine <=> L beta Lysine | cytosol_0 | - | fig|1367212.3.peg.1420 | -
modelA_rxn00649_c0: O3 acetyl L serine hydrogen sulfide 2 amino 2 carboxyethyltransferase | H2S + O Acetyl L serine => Acetate + L Cysteine | cytosol_0 | - | (fig|1367212.3.peg.3970) or (fig|1367212.3.peg.3131) or (fig|1367212.3.peg.3158) | -
modelA_rxn05909_c0: L serine hydro lyase adding hydrogen sulfide L cysteine forming | L Serine + H + H2S <=> H2O + L Cysteine | cytosol_0 | - | fig|1367212.3.peg.2847 | -
modelA_rxn05957_c0: O4 succinyl L homoserine hydrogen sulfide S 3 amino 3 carboxypropyltransferase | H2S + O Succinyl L homoserine => Succinate + Homocysteine | cytosol_0 | - | (fig|1367212.3.peg.1827) or (fig|1367212.3.peg.2839) or (fig|1367212.3.peg.1562) or (fig|1367212.3.peg.2852) or (fig|1367212.3.peg.3960) | -
modelA_rxn00790_c0: 5 phosphoribosylamine diphosphate phospho alpha D ribosyltransferase glutamate amidating | H2O + L Glutamine + PRPP => PPi + L Glutamate + H + 5 Phosphoribosylamine | cytosol_0 | - | ((fig|1367212.3.peg.1638) or (fig|1367212.3.peg.2592) or (fig|1367212.3.peg.357)) or ((fig|1367212.3.peg.3924) or (fig|1367212.3.peg.2174)) | -
modelA_rxn00412_c0: UTP L glutamine amido ligase ADP forming | H2O + ATP + L Glutamine + UTP => ADP + Phosphate + L Glutamate + CTP + 2 H | cytosol_0 | - | ((fig|1367212.3.peg.1146) or (fig|1367212.3.peg.399)) or ((fig|1367212.3.peg.4937) or (fig|1367212.3.peg.1540)) | -
modelA_rxn02961_c0: CTP ethanolamine phosphate cytidylyltransferase | CTP + Ciliatine <=> PPi + H + CMPciliatine | cytosol_0 | - | (fig|1367212.3.peg.5132) or (fig|1367212.3.peg.2526) | -
modelA_rxn01479_c0: CTP ethanolamine phosphate cytidylyltransferase | CTP + Phosphoethanolamine <=> PPi + CDPethanolamine | cytosol_0 | - | (fig|1367212.3.peg.5132) or (fig|1367212.3.peg.2526) | -
modelA_rxn07261_c0: R07384 | CMP + 2 H + Plasmenylethanolamine <=> CDPethanolamine + 1 Alkenyl 2 acylglycerol | cytosol_0 | - | (fig|1367212.3.peg.893) or (fig|1367212.3.peg.2431) | -
modelA_rxn07100_c0: CDPethanolamine 1 alkyl 2 acylglycerol ethanolaminephosphotransferase | CDPethanolamine + 1 Alkyl 2 acylglycerol <=> CMP + 2 H + 1 Alkyl 2 acylglycerophosphoethanolamine | cytosol_0 | - | (fig|1367212.3.peg.893) or (fig|1367212.3.peg.2431) | -
modelA_rxn02421_c0: CTP N methylethanolamine phosphate cytidylyltransferase | CTP + N Methylethanolamine phosphate <=> PPi + CDP N methylethanolamine | cytosol_0 | - | (fig|1367212.3.peg.3738) or (fig|1367212.3.peg.2753) or (fig|1367212.3.peg.1951) | -
modelA_rxn00410_c0: UTP ammonia ligase ADP forming | ATP + NH3 + UTP <=> ADP + Phosphate + CTP + 2 H | cytosol_0 | - | ((fig|1367212.3.peg.1146) or (fig|1367212.3.peg.399)) or ((fig|1367212.3.peg.4937) or (fig|1367212.3.peg.1540)) | -
modelA_rxn00407_c0: CTP aminohydrolase | H2O + CTP + H => NH3 + UTP | cytosol_0 | - | fig|1367212.3.peg.4715 | -
modelA_rxn00213_c0: UTP alpha D glucose 1 phosphate uridylyltransferase | UTP + Glucose 1 phosphate <=> PPi + UDP glucose | cytosol_0 | - | (fig|1367212.3.peg.909) or (fig|1367212.3.peg.4796) | -
modelA_rxn00211_c0: UDP glucose NAD 6 oxidoreductase | H2O + 2 NAD + UDP glucose <=> 2 NADH + 3 H + UDPglucuronate | cytosol_0 | - | (fig|1367212.3.peg.620) or (fig|1367212.3.peg.603) | -
modelA_rxn00214_c0: UDP glucose 4 epimerase | UDP glucose <=> UDP galactose | cytosol_0 | - | (fig|1367212.3.peg.622) or (fig|1367212.3.peg.2557) or (fig|1367212.3.peg.4920) or (fig|1367212.3.peg.2326) | -
modelA_rxn00358_c0: UDP D galactopyranose furanomutase | UDP galactose <=> UDP D galacto 1 4 furanose | cytosol_0 | - | fig|1367212.3.peg.3057 | -
modelA_rxn00355_c0: UTP alpha D galactose 1 phosphate uridylyltransferase | UTP + D Galactose 1 phosphate <=> PPi + UDP galactose | cytosol_0 | - | fig|1367212.3.peg.2324 | -
modelA_rxn00215_c0: UDP glucose 4 6 hydro lyase UDP 4 dehydro 6 deoxy D glucose forming | UDP glucose <=> H2O + UDP 4 oxo 6 deoxy D glucose | cytosol_0 | - | (fig|1367212.3.peg.5077) or (fig|1367212.3.peg.4135) | -
modelA_rxn06453_c0: UDP alpha D glucose glycogenin alpha D glucosyltransferase | UDP glucose + Glycogenin <=> UDP + alpha D Glucosylglycogenin | cytosol_0 | - | fig|1367212.3.peg.956 | -
modelA_rxn10283_c0: isoheptadecanoyl UDP glucosyltransferase monoglucosyl | UDP glucose + 1 2 Diisoheptadecanoyl sn glycerol => UDP + Monoglucosyl 1 2 diisoheptadecanoylglycerol | cytosol_0 | - | unknown gene | -
modelA_rxn10274_c0: isoheptadecanoyl UDP glucosyltransferase diglucosyl | UDP glucose + Monoglucosyl 1 2 diisoheptadecanoylglycerol => UDP + Diglucosyl 1 2 diisoheptadecanoylglycerol | cytosol_0 | - | unknown gene | -
modelA_rxn10284_c0: anteisoheptadecanoyl UDP glucosyltransferase monoglucosyl | UDP glucose + 1 2 Dianteisoheptadecanoyl sn glycerol => UDP + Monoglucosyl 1 2 dianteisoheptadecanoylglycerol | cytosol_0 | - | unknown gene | -
modelA_rxn10275_c0: anteisoheptadecanoyl UDP glucosyltransferase diglucosyl | UDP glucose + Monoglucosyl 1 2 dianteisoheptadecanoylglycerol => UDP + Diglucosyl 1 2 dianteisoheptadecanoylglycerol | cytosol_0 | - | unknown gene | -
modelA_rxn10282_c0: stearoyl UDP glucosyltransferase monoglucosyl | UDP glucose + 1 2 Diacyl sn glycerol dioctadecanoyl => UDP + Monoglucosyl 1 2 distearoylglycerol | cytosol_0 | - | unknown gene | -
modelA_rxn10273_c0: stearoyl UDP glucosyltransferase diglucosyl | UDP glucose + Monoglucosyl 1 2 distearoylglycerol => UDP + Diglucosyl 1 2 distearoylglycerol | cytosol_0 | - | unknown gene | -
modelA_rxn00368_c0: UTP cytidine 5 phosphotransferase | UTP + Cytidine <=> UDP + CMP + H | cytosol_0 | - | (fig|1367212.3.peg.3827) or (fig|1367212.3.peg.2804) or (fig|1367212.3.peg.3028) | -
modelA_rxn00117_c0: ATP UDP phosphotransferase | ATP + UDP <=> ADP + UTP | cytosol_0 | - | fig|1367212.3.peg.1176 | -
modelA_rxn02405_c0: CTP 3 deoxy D manno octulosonate cytidylyltransferase | CTP + KDO => PPi + H + CMP KDO | cytosol_0 | - | (fig|1367212.3.peg.1184) or (fig|1367212.3.peg.4877) or (fig|1367212.3.peg.4722) | -
modelA_rxn03907_c0: CTP 2 C Methyl D erythritol 4 phosphate cytidylyltransferase | CTP + 2 C methyl D erythritol4 phosphate <=> PPi + 4 cytidine5 diphospho 2 C methyl D erythritol | cytosol_0 | - | (fig|1367212.3.peg.3738) or (fig|1367212.3.peg.2753) or (fig|1367212.3.peg.1951) | -
modelA_rxn03908_c0: ATP 4 Cytidine 5 diphospho 2 C methyl D erythritol 2 phosphotransferase | ATP + 4 cytidine5 diphospho 2 C methyl D erythritol <=> ADP + H + 2 phospho 4 cytidine5 diphospho 2 C methyl D erythritol | cytosol_0 | - | (fig|1367212.3.peg.841) or (fig|1367212.3.peg.3442) | -
modelA_rxn03910_c0: 2 Phospho 4 cytidine 5 diphospho 2 C methyl D erythritol CMP lyase cyclizing | 2 phospho 4 cytidine5 diphospho 2 C methyl D erythritol <=> CMP + 2 C methyl D erythritol2 4 cyclodiphosphate | cytosol_0 | - | (fig|1367212.3.peg.2309) or (fig|1367212.3.peg.1952) | -
modelA_rxn05293_c0: 2C methyl D erythritol 2 4 cyclodiphosphate dehydratase | NADH + H + 2 C methyl D erythritol2 4 cyclodiphosphate => H2O + NAD + 1 Hydroxy 2 methyl 2 butenyl 4 diphosphate | cytosol_0 | - | (fig|1367212.3.peg.1181) or (fig|1367212.3.peg.4880) | -
modelA_rxn04996_c0: dimethyallyl diphosphate NADP oxidoreductase | NADPH + H + 1 Hydroxy 2 methyl 2 butenyl 4 diphosphate => H2O + NADP + DMAPP | cytosol_0 | - | fig|1367212.3.peg.160 | -
modelA_rxn14090_c0: dimethylallyl diphosphate leachianone G 2 dimethylallyltransferase | DMAPP + Leachianone G <=> PPi + H + Sophoraflavanone G | cytosol_0 | - | (fig|1367212.3.peg.2237) or (fig|1367212.3.peg.1590) | -
modelA_rxn01213_c0: GPPSYN RXN | Isopentenyldiphosphate + DMAPP => PPi + H + Geranyldiphosphate | cytosol_0 | - | unknown genes and ((fig|1367212.3.peg.2363) or (fig|1367212.3.peg.109)) | -
modelA_rxn01466_c0: Geranyl diphosphate isopentenyl diphosphate geranyltrans transferase | Isopentenyldiphosphate + Geranyldiphosphate => PPi + H + Farnesyldiphosphate | cytosol_0 | - | unknown genes and ((fig|1367212.3.peg.2363) or (fig|1367212.3.peg.109))) or ((fig|1367212.3.peg.2363) or (fig|1367212.3.peg.109)) | -
modelA_rxn01486_c0: trans trans Farnesyl diphosphate isopentenyl diphosphate farnesyltranstransferase | Isopentenyldiphosphate + Farnesyldiphosphate => PPi + H + Geranylgeranyl diphosphate | cytosol_0 | - | (fig|1367212.3.peg.1080) or (fig|1367212.3.peg.4081) | -
modelA_rxn05287_c0: geranylgeranyl diphosphate isopentenyl diphosphate transtransferase | Isopentenyldiphosphate + Geranylgeranyl diphosphate => PPi + H + pendp | cytosol_0 | - | (fig|1367212.3.peg.1080) or (fig|1367212.3.peg.4081) | -
modelA_rxn03892_c0: R05613 | Isopentenyldiphosphate + pendp => PPi + H + all trans Hexaprenyl diphosphate | cytosol_0 | - | (fig|1367212.3.peg.1080) or (fig|1367212.3.peg.4081) | -
modelA_rxn03891_c0: R05612 | Isopentenyldiphosphate + all trans Hexaprenyl diphosphate => PPi + H + all trans Heptaprenyl diphosphate | cytosol_0 | - | (fig|1367212.3.peg.1080) and (fig|1367212.3.peg.4081) | -
modelA_rxn12008_c0: R05611 | Isopentenyldiphosphate + all trans Heptaprenyl diphosphate => PPi + H + Farnesylfarnesylgeraniol | cytosol_0 | - | unknown gene | -